One subsystem of SRR9274680.asm1 (Gibbons-Lab/2021_microbiome_course_data), a genome-scale metabolic model of an organism or community that the file does not name: 6 reactions and 2 genes.
The model file names no subsystems; reactions are grouped by the subsystem or pathway that their identifiers have in BiGG, VMH, KEGG or MetaCyc, so a group may be only a fragment of its pathway.

1. Iron transport from ferric dicitrate via ABC system  periplasm
   ATP [cytosol] + Fe(III)dicitrate [periplasm] + H2O [cytosol] -> ADP [cytosol] + Fe(III)dicitrate [cytosol] + H+ [cytosol] + Phosphate [cytosol]
   Genes: k141_65_126

2. Ferric dicitrate chelation
   2 Citrate + Iron (Fe3+) <-> Fe(III)dicitrate  (cytosol)
   Genes: none (spontaneous)

3. Ferrypioverdine  Pputida specific  Ton dependent transport
   Ferrypyoverdine P putida KT2440 specific [extracellular space] + H+ [periplasm] -> Ferrypyoverdine P putida KT2440 specific [periplasm] + H+ [cytosol]

4. Ferrypyoverdine  dissociation reduction  Pputida specific
   2 Ferrypyoverdine P putida KT2440 specific + Reduced pyrroloquinoline-quinone <-> 2 Fe2+ + 2 H+ + Pyrroloquinoline-quinone + 2 Pyoverdine P putida specific  (periplasm)

5. Pyoverdine export system
   ATP [cytosol] + H2O [cytosol] + Pyoverdine P putida specific [periplasm] -> ADP [cytosol] + H+ [cytosol] + Phosphate [cytosol] + Pyoverdine P putida specific [extracellular space]
   Genes: k141_41_35

6. Ferripyoverdine complex formation  P putida KT2440 specific
   Iron (Fe3+) + Pyoverdine P putida specific <-> Ferrypyoverdine P putida KT2440 specific  (extracellular space)
   Genes: none (spontaneous)

Genes: k141_65_126, k141_41_35

Subsystem: Iron uptake and metabolism